One subsystem of iRC1080 (opencobra/m_model_collection), a genome-scale metabolic model of an organism or community that the file does not name: 12 reactions and 11 genes.
The model file names no subsystems; reactions are grouped by the subsystem or pathway that their identifiers have in BiGG, VMH, KEGG or MetaCyc, so a group may be only a fragment of its pathway.

1. sedoheptulose-bisphosphatase, EC 3.1.3.11, 3.1.3.37
   Sedoheptulose 1,7-bisphosphate + H2O => Phosphate + Sedoheptulose 7-phosphate  (chloroplast)
   Genes: CRv4_Au5.s3.g10858.t1

2. transaldolase, EC 2.2.1.2
   Sedoheptulose 7-phosphate + D-glyceraldehyde 3-phosphate <=> D-Erythrose 4-phosphate + beta-D-Fructose 6-phosphate  (chloroplast)
   Genes: CRv4_Au5.s1.g1622.t1

3. Glucose-6-phosphate isomerase, EC 5.1.3.15, 5.3.1.9
   alpha-D-glucose 6 phosphate <=> beta-D-glucose 6-phosphate  (cytosol)
   Genes: CRv4_Au5.s3.g10657.t3

4. glucose-6-phosphate-1-dehydrogenase (g6p-B), EC 1.1.1.363, 1.1.1.49
   beta-D-glucose 6-phosphate + NADP+ => NADPH + H+ + 6-phospho-D-glucono-1,5-lactone  (cytosol)
   Genes: CRv4_Au5.s17.g7556.t1

5. glucose-6-phosphate-1-dehydrogenase (g6p-A), EC 1.1.1.49
   alpha-D-glucose 6 phosphate + NADP+ => NADPH + H+ + 6-phospho-D-glucono-1,5-lactone  (cytosol)
   Genes: CRv4_Au5.s17.g7556.t1

6. glucose 6-phosphate dehydrogenase (g6p-A), EC 1.1.1.49
   NADP+ + alpha-D-glucose 6 phosphate => H+ + NADPH + 6-phospho-D-glucono-1,5-lactone  (chloroplast)
   Genes: CRv4_Au5.s8.g15026.t1

7. 6-phosphogluconolactonase, EC 3.1.1.31
   H2O + 6-phospho-D-glucono-1,5-lactone => H+ + 6-Phospho-D-gluconate  (chloroplast)
   Genes: CRv4_Au5.s1.g1656.t1

8. 6-phosphogluconate dehydrogenase, EC 1.1.1.351, 1.1.1.44
   6-Phospho-D-gluconate + NADP+ => D-Ribulose 5-phosphate + NADPH + CO2  (chloroplast)
   Genes: CRv4_Au5.s12.g3600.t1

9. glucose 6-phosphate dehydrogenase (g6p-B), EC 1.1.1.363, 1.1.1.49
   beta-D-glucose 6-phosphate + NADP+ => H+ + NADPH + 6-phospho-D-glucono-1,5-lactone  (chloroplast)
   Genes: CRv4_Au5.s8.g15026.t1

10. Gluconokinase, EC 2.7.1.12
   D-Gluconate + ATP => H+ + 6-Phospho-D-gluconate + ADP  (chloroplast)
   Genes: CRv4_JGI3.117996.t1

11. Phosphopentosemutase, EC 5.4.2, 5.4.2.2, 5.4.2.7
   alpha-D-Ribose 1-phosphate <=> alpha-D-Ribose 5-phosphate  (chloroplast)
   Genes: CRv4_Au5.s13.g5035.t1

12. Ribose-phosphate diphosphokinase, chloroplast, EC 2.7.6.1
   alpha-D-Ribose 5-phosphate + ATP <=> H+ + 5-Phospho-alpha-D-ribose 1-diphosphate + AMP  (chloroplast)
   Genes: CRv4_Au5.s8.g15040.t1 or CRv4_Au5.s9.g15363.t1

Subsystem: Pentose phosphate pathway